ROS detoxification in Helicobacter pylori GAMchJs117Ai
Subsystem of AGORA2 Helicobacter pylori GAMchJs117Ai, a genome-scale metabolic model of Helicobacter pylori GAMchJs117Ai, version 2.01. It holds 3 reactions and 7 genes.
Reactions are grouped by the subsystem they have in other AGORA2 strains.

- 2 H+ + 2 superoxide → Hydrogen peroxide + O2 in the cytoplasm. Superoxide Dismutase (EC 1.15.1.1), encoded by HMPREF1433_RS07300 or WP_001942442.1.
- Hydrogen peroxide + Reduced thioredoxin → 2 H2O + Oxidized thioredoxin in the cytoplasm. hydrogen peroxide reductase (thioredoxin) (EC 1.11.1.7), encoded by HMPREF1433_RS04360 or HMPREF1433_RS06070.
- 2 Hydrogen peroxide → 2 H2O + O2 in the cytoplasm. Hydrogen-Peroxide:Hydrogen-Peroxide Oxidoreductase Ec:1.11.1.6, encoded by WP_000247328.1 or HMPREF1433_RS04725 or HMPREF1433_RS04605 or HMPREF1433_RS04725 or WP_000247328.1 or HMPREF1433_RS04605.